Bacillus_thermoamylovorans (opencobra/cobratoolbox): Others
Organism: Caldibacillus thermoamylovorans
3 reactions and 3 genes.

1. NG,NG-Dimethyl-L-arginine dimethylamidohydrolase
   H2O + NG,NG-Dimethyl-L-arginine <-> L-citrulline + Dimethylamine  (cytosol)
   Genes: g.239847.CDS.264

2. (R,R)-tartrate carboxy-lyase (D-glycerate-forming)
   H+ + L-tartrate <-> CO2 + D-glycerate  (cytosol)
   Genes: g.239847.CDS.2007 and g.239847.CDS.2007

3. Peptide-methionine thioredoxin-disulfide S-oxidoreductase
   H2O + Oxidized thioredoxin + Peptide-L-methionine <-> Reduced thioredoxin + Peptide-L-methionine (R)-S-oxide  (cytosol)
   Genes: g.239847.CDS.2392